Arginine and proline metabolism in Nocardia seriolae
Subsystem of KBase model GCF_001865855.1, a genome-scale metabolic model of Nocardia seriolae. It holds 23 reactions and 37 genes.
The model file names no subsystems; reactions are grouped by the subsystem or pathway that their identifiers have in BiGG, VMH, KEGG or MetaCyc, so a group may be only a fragment of its pathway.

- H2O + L-Arginine → NH3 + Citrulline in the cytosol. L-Arginine iminohydrolase (EC 3.5.3.6), encoded by NS506_RS07790.
- 2-Oxoglutarate + N-Acetylornithine ⇌ L-Glutamate + 2-Acetamido-5-oxopentanoate in the cytosol. N2-Acetyl-L-ornithine:2-oxoglutarate aminotransferase (EC 2.6.1.11), encoded by NS506_RS17685.
- ATP + L-Glutamate ⇌ ADP + L-Glutamyl 5-phosphate in the cytosol. ATP:L-glutamate 5-phosphotransferase (EC 2.7.2.11), encoded by NS506_RS33350.
- NADPH + H+ + L-Glutamyl 5-phosphate → NADP + Phosphate + L-Glutamate5-semialdehyde in the cytosol. L-glutamate-5-semialdehyde:NADP+ 5-oxidoreductase (phosphorylating) (EC 1.2.1.41), encoded by NS506_RS32920.
- L-Glutamate5-semialdehyde → H2O + H+ + 1-Pyrroline-5-carboxylate in the cytosol. L-glutamate 5-semialdehyde dehydratase (spontaneous), no gene assigned.
- FAD + L-Proline ⇌ FADH2 + 1-Pyrroline-5-carboxylate in the cytosol. Proline dehydrogenase (EC 1.5.99.8), encoded by NS506_RS22795.
- NADP + L-Proline ⇌ NADPH + 2 H+ + 1-Pyrroline-5-carboxylate in the cytosol. L-Proline:NADP+ 5-oxidoreductase (EC 1.5.1.2), encoded by NS506_RS00715.
- NAD + L-Proline ⇌ NADH + 2 H+ + 1-Pyrroline-5-carboxylate in the cytosol. L-Proline:NAD+ 5-oxidoreductase (EC 1.5.1.2), encoded by NS506_RS00715.
- H2O + NAD + L-Glutamate5-semialdehyde → NADH + L-Glutamate + 2 H+ in the cytosol. L-Glutamate 5-semialdehyde:NAD+ oxidoreductase (EC 1.2.1.88, 1.5.1.12), encoded by NS506_RS09275 and NS506_RS22790.
- Acetyl-CoA + L-Glutamate → CoA + H+ + N-Acetyl-L-glutamate in the cytosol. Acetyl-CoA:L-glutamate N-acetyltransferase (EC 2.3.1.1), encoded by NS506_RS17675.
- L-Glutamate + N-Acetylornithine ⇌ Ornithine + N-Acetyl-L-glutamate in the cytosol. N2-Acetyl-L-ornithine:L-glutamate N-acetyltransferase (EC 2.3.1.35), encoded by NS506_RS17675.
- Ornithine → NH3 + L-Proline in the cytosol. L-ornithine ammonia-lyase (cyclizing; L-proline-forming) (EC 4.3.1.12), encoded by NS506_RS08230 and NS506_RS10785.
- H2O + N-Acetylornithine ⇌ Acetate + Ornithine in the cytosol. N2-Acetyl-L-ornithine amidohydrolase (EC 3.5.1.14, 3.5.1.16), encoded by NS506_RS00920.
- Ornithine + Carbamoylphosphate → Phosphate + H+ + Citrulline in the cytosol. Carbamoyl-phosphate:L-ornithine carbamoyltransferase (EC 2.1.3.3), encoded by NS506_RS17690.
- Ornithine + H+ → CO2 + Putrescine in the cytosol. L-ornithine carboxy-lyase (putrescine-forming) (EC 4.1.1.17), no gene assigned.
- ATP + N-Acetyl-L-glutamate ⇌ ADP + n-acetylglutamyl-phosphate in the cytosol. ATP:N-acetyl-L-glutamate 5-phosphotransferase (EC 2.7.2.8), encoded by NS506_RS17680.
- NADPH + H+ + n-acetylglutamyl-phosphate → NADP + Phosphate + 2-Acetamido-5-oxopentanoate in the cytosol. N-acetyl-L-glutamate-5-semialdehyde:NADP+ 5-oxidoreductase (phosphrylating) (EC 1.2.1.38), encoded by NS506_RS17670.
- H2O + 4-Guanidinobutanamide → NH3 + 4-Guanidinobutanoate in the cytosol. 4-Guanidinobutanamide amidohydrolase (EC 3.5.1.4), encoded by NS506_RS09845 and NS506_RS11355 and NS506_RS24865.
- FAD + trans-4-Hydroxy-L-proline ⇌ FADH2 + 3-Hydroxy-L-1-pyrroline-5-carboxylate in the cytosol. trans-4-Hydroxy-L-proline:(acceptor) oxidoreductase (EC 1.5.-.-), encoded by NS506_RS22795.
- H2O + NADP + 4-Aminobutanal → NADPH + 2 H+ + GABA in the cytosol. 4-Aminobutyraldehyde:NAD+ oxidoreductase (EC 1.2.1.3), encoded by NS506_RS01660 and NS506_RS02065 and NS506_RS02010 and NS506_RS05355 and NS506_RS22880 and NS506_RS05095 and NS506_RS25195 and NS506_RS22335 and NS506_RS28640 and NS506_RS22315 and NS506_RS11385 and NS506_RS10295.
- H2O + NAD + 4-Aminobutanal → NADH + 2 H+ + GABA in the cytosol. 4-aminobutanal:NAD+ 1-oxidoreductase (EC 1.2.1.-, 1.2.1.19, 1.2.1.3), encoded by (NS506_RS02065 and NS506_RS01660 and NS506_RS02010 and NS506_RS05355 and NS506_RS25195 and NS506_RS22880 and NS506_RS22335 and NS506_RS05095 and NS506_RS11385 and NS506_RS28640 and NS506_RS22315 and NS506_RS10295) or (NS506_RS11345 and NS506_RS18265).
- H2O + 3 H+ + Allophanate → 2 CO2 + 2 NH3 in the cytosol. Urea-1-carboxylate amidohydrolase (EC 3.5.1.54), encoded by (NS506_RS18445 and NS506_RS07105) or (NS506_RS02970 and NS506_RS02975).
- H2O + Agmatine → NH3 + N-Carbamoylputrescine in the cytosol. Agmatine iminohydrolase (EC 3.5.3.12), encoded by NS506_RS11360.

Genes: NS506_RS33350, NS506_RS17675, NS506_RS07790, NS506_RS08230, NS506_RS10785, NS506_RS22795, NS506_RS17685, NS506_RS09845, NS506_RS11355, NS506_RS24865, NS506_RS17680, NS506_RS00715, NS506_RS00920, NS506_RS01660, NS506_RS02065, NS506_RS02010, NS506_RS05355, NS506_RS22880, NS506_RS05095, NS506_RS25195, NS506_RS22335, NS506_RS28640, NS506_RS22315, NS506_RS11385, NS506_RS10295, NS506_RS11345, NS506_RS18265, NS506_RS32920, NS506_RS17670, NS506_RS09275, NS506_RS22790, NS506_RS18445, NS506_RS07105, NS506_RS02970, NS506_RS02975, NS506_RS11360, NS506_RS17690